phytyl diphosphate biosynthesis in Fragaria vesca
Subsystem of Fragaria_vesca_SEED_model (dengxiao01/model_contorl), a genome-scale metabolic model of Fragaria vesca. It holds 3 reactions and 1 gene.
The model file names no subsystems; reactions are grouped by the subsystem or pathway that their identifiers have in BiGG, VMH, KEGG or MetaCyc, so a group may be only a fragment of its pathway.

1. dihydrogeranylgeranyl-diphosphate:NADP+ oxidoreductase, EC 1.3.1.-
   NADPH + H+ + Geranylgeranyl diphosphate -> NADP + Dihydrogeranylgeranyl diphosphate  (stroma_0)
   Genes: mrna26018.1-v1.0-hybrid

2. tetrahydrogeranylgeranyl-diphosphate:NADP+ oxidoreductase, EC 1.3.1.-
   NADPH + H+ + Dihydrogeranylgeranyl diphosphate -> NADP + Tetrahydrogeranylgeranyl diphosphate  (stroma_0)
   Genes: mrna26018.1-v1.0-hybrid

3. phytyl-diphosphate:NADP+ oxidoreductase, EC 1.3.1.-
   NADPH + H+ + Tetrahydrogeranylgeranyl diphosphate -> NADP + Phytyl diphosphate  (stroma_0)
   Genes: mrna26018.1-v1.0-hybrid